Inositol phosphate metabolism in an organism or community that the file does not name
Subsystem of Model Exported from COBRA Toolbox (emilpaulitz/PCM), a genome-scale metabolic model of an organism or community that the file does not name. It holds 4 reactions and 3 genes.

1. D-glyceraldehyde-3-phosphate aldose-ketose-isomerase (R01015), EC 5.3.1.1
   Glyceraldehyde 3-phosphate ⇌ glycerone phosphate  (chloroplast)
   Genes: ATIshikawa_2G21240

2. 1D-myo-inositol-3-phosphate lyase (isomerizing) (R07324), EC 5.5.1.4
   D-Glucose 6-phosphate → 1D-myo-Inositol 3-phosphate  (chloroplast)

3. 1D-myo-inositol 3-phosphate phosphohydrolase (R01187), EC 3.1.3.25
   H2O, water + 1D-myo-Inositol 3-phosphate → Orthophosphate + 2 H+, proton + myo-Inositol  (chloroplast)
   Genes: At1g31190 or At4g39120
   Note: Imported from aragem model, gpr from Uniprot

4. ATP:1D-myo-inositol 3-phosphotransferase; (R07279), EC 2.7.1.64
   Adenosine 5-triphosphate + H+, proton + myo-Inositol → Adenosine 5-diphosphate + 1D-myo-Inositol 3-phosphate  (chloroplast)
   Note: Evidence and GPR from Uniprot or BRENDA

Genes: ATIshikawa_2G21240, At1g31190, At4g39120